Starch and sucrose metabolism in Loigolactobacillus coryniformis subsp. torquens DSM 20004 = KCTC 3535
Subsystem of 1423822.8 (Tjmoutinho/Lactobacillus), a genome-scale metabolic model of Loigolactobacillus coryniformis subsp. torquens DSM 20004 = KCTC 3535. It holds 8 reactions and 10 genes.
The model file names no subsystems; reactions are grouped by the subsystem or pathway that their identifiers have in BiGG, VMH, KEGG or MetaCyc, so a group may be only a fragment of its pathway.

reaction | equation | compartment | EC | gene rule | PMID
ATP:alpha-D-glucose-1-phosphate adenylyltransferase | ATP + Glucose-1-phosphate <=> PPi + ADPglucose | cytosol | 2.7.7.27 | 1423822_._8_._peg_._2645 and 1423822_._8_._peg_._2646 | -
alpha,alpha-Trehalose:orthophosphate beta-D-glucosyltransferase | Phosphate + TRHL <=> D-Glucose + beta-D-Glucose 1-phosphate | cytosol | 2.4.1.64 | (1423822_._8_._peg_._2528 or 1423822_._8_._peg_._26) and 1423822_._8_._peg_._26 | -
Maltose:phosphate 1-beta-D-glucosyltransferase | Phosphate + Maltose <=> D-Glucose + beta-D-Glucose 1-phosphate | cytosol | 2.4.1.8 | (1423822_._8_._peg_._2528 or 1423822_._8_._peg_._26) and 1423822_._8_._peg_._26 | -
Maltodextrin glucosidase (maltotriose) | H2O + Amylotriose <=> D-Glucose + Maltose | cytosol | 2.4.1.8, 3.2.1.20 | 1423822_._8_._peg_._2120 or 1423822_._8_._peg_._2529 | -
maltose glucohydrolase | H2O + Maltose => 2 D-Glucose | cytosol | 3.2.1.20 | (1423822_._8_._peg_._2120 or 1423822_._8_._peg_._2529) or 1423822_._8_._peg_._2483 | -
beta-D-Glucose 1-phosphate 1,6-phosphomutase | beta-D-Glucose 1-phosphate <=> beta-D-Glucose 6-phosphate | cytosol | 5.4.2.6 | 1423822_._8_._peg_._28 or 1423822_._8_._peg_._28 | -
3-phospho-D-glyceroyl-phosphate:alpha-D-glucose-1-phosphate 6-phosphotransferase | H+ + Glucose-1-phosphate + 1,3-Bisphospho-D-glycerate <=> 3-Phosphoglycerate + alpha-D-glucose-1,6-biphosphate | cytosol | 2.7.1.106 | 1423822_._8_._peg_._1569 | -
Maltose-6'-phosphate 6-phosphoglucohydrolase | H2O + maltose-6-phosphate => D-Glucose + D-glucose-6-phosphate | cytosol | 3.2.1.122 | 1423822_._8_._peg_._101 | -

Genes: 1423822_._8_._peg_._2120, 1423822_._8_._peg_._2529, 1423822_._8_._peg_._2483, 1423822_._8_._peg_._2645, 1423822_._8_._peg_._2646, 1423822_._8_._peg_._2528, 1423822_._8_._peg_._26, 1423822_._8_._peg_._1569, 1423822_._8_._peg_._28, 1423822_._8_._peg_._101